Generated by homology with MetaCyc database (JunGeng/Microbiota-D3): type I lipoteichoic acid biosynthesis (S. aureus)
Organism: Blautia obeum ATCC 29174
4 reactions and 4 genes.

1. diacylglycerol kinase, EC 2.7.1.107
   ATP + 1,2-Diacyl-sn-glycerol => ADP + 1-acyl-2-hexadecenoyl-sn-glycero-3-phosphate + H+  (system)
   Genes: NQ503_RS12220

2. phosphatidate cytidylyltransferase;CTP:phosphatidate cytidyltransferase;CDP-diacylglycerol synthase, EC 2.7.7.41
   CTP + 1-acyl-2-hexadecenoyl-sn-glycero-3-phosphate + H+ => CDP-DAG + diphosphate  (system)
   Genes: NQ503_RS07220

3. CDP-diacylglycerol glycerol-3-phosphate 3-phosphatidyltransferase;phosphatidylglycerophosphate synthase;CDP-diacylglycerol--glycerol-3-phosphate 3-phosphatidyltransferase;phosphatidylglycerolphosphate synthase, EC 2.7.8.5
   CDP-DAG + sn-glycerol 3-phosphate => CMP + 1-(3-sn-phosphatidyl)-sn-glycerol 3-phosphate + H+  (system)
   Genes: pgsA

4. undecaprenyl phosphate-N-acetyl-alpha-D-glucosamine transferase
   di-trans,octa-cis-undecaprenyl phosphate + UDP-N-acetyl-alpha-D-glucosamine => N-acetyl-alpha-D-glucosaminyl-phospho-ditrans,octacis-undecaprenol + UDP  (system)
   Genes: NQ503_RS07140